Pathway: Metabolic pathways - Mesorhizobium sp. 8 (part 1 of 7)
KEGG pathway mesr01100
Organism: Mesorhizobium sp. 8 (Prokaryotes > Bacteria > Alphaproteobacteria > Mesorhizobium)
Genes are placed on KEGG's reference pathway by orthology. The organism may not use every step.
Only part of this genome's gene assignments is listed here.
Class: Pathway map

Fatty acid biosynthesis, elongation (module M00083, complete in this genome)
(1) Acetyl-[acyl-carrier protein] + Malonyl-[acyl-carrier protein] <=> Acetoacetyl-[acp]. Acetyl-[acyl-carrier protein] + Malonyl-[acyl-carrier protein] <=> Acetoacetyl-[acp] + CO2 + Acyl-carrier protein (R04355, EC 2.3.1.179, 2.3.1.41). Catalysed by 3-oxoacyl-[acyl-carrier-protein] synthase I: fabB (FGU64_21930); 3-oxoacyl-[acyl-carrier-protein] synthase II: fabF (FGU64_02385), FGU64_05080, FGU64_05085.
(2) Acetoacetyl-[acp] <=> (3R)-3-Hydroxybutanoyl-[acyl-carrier protein]. (3R)-3-Hydroxybutanoyl-[acyl-carrier protein] + NADP+ <=> Acetoacetyl-[acp] + NADPH + H+ (R04533, EC 1.1.1.100). Catalysed by 3-oxoacyl-[acyl-carrier protein] reductase: FGU64_08495, FGU64_16940.
(3) (3R)-3-Hydroxybutanoyl-[acyl-carrier protein] <=> But-2-enoyl-[acyl-carrier protein]. (3R)-3-Hydroxybutanoyl-[acyl-carrier protein] <=> But-2-enoyl-[acyl-carrier protein] + H2O (R04428, EC 4.2.1.59). Catalysed by 3-hydroxyacyl-[acyl-carrier protein] dehydratase / trans-2-decenoyl-[acyl-carrier protein] isomerase: fabA (FGU64_21935); 3-hydroxyacyl-[acyl-carrier-protein] dehydratase: fabZ (FGU64_03875).
(4) But-2-enoyl-[acyl-carrier protein] <=> Butyryl-[acp]. Butyryl-[acp] + NAD+ <=> But-2-enoyl-[acyl-carrier protein] + NADH + H+ (R04429, EC 1.3.1.9). Catalysed by enoyl-[acyl-carrier protein] reductase I: fabI (FGU64_21925), fabI (FGU64_22225). Alternatively: Butyryl-[acp] + NADP+ <=> But-2-enoyl-[acyl-carrier protein] + NADPH + H+ (R04430, EC 1.3.1.10). Catalysed by enoyl-[acyl-carrier protein] reductase I: fabI.
(5) Butyryl-[acp] + Malonyl-[acyl-carrier protein] <=> 3-Oxohexanoyl-[acp]. Butyryl-[acp] + Malonyl-[acyl-carrier protein] <=> 3-Oxohexanoyl-[acp] + CO2 + Acyl-carrier protein (R04952, EC 2.3.1.179, 2.3.1.41). Catalysed by 3-oxoacyl-[acyl-carrier-protein] synthase I: fabB; 3-oxoacyl-[acyl-carrier-protein] synthase II: fabF, FGU64_05080, FGU64_05085.
(6) 3-Oxohexanoyl-[acp] <=> (3R)-3-Hydroxyhexanoyl-[acyl-carrier protein]. (3R)-3-Hydroxyhexanoyl-[acyl-carrier protein] + NADP+ <=> 3-Oxohexanoyl-[acp] + NADPH + H+ (R04953, EC 1.1.1.100). Catalysed by 3-oxoacyl-[acyl-carrier protein] reductase: FGU64_08495, FGU64_16940.
(7) (3R)-3-Hydroxyhexanoyl-[acyl-carrier protein] <=> trans-Hex-2-enoyl-[acp]. (3R)-3-Hydroxyhexanoyl-[acyl-carrier protein] <=> trans-Hex-2-enoyl-[acp] + H2O (R04954, EC 4.2.1.59). Catalysed by 3-hydroxyacyl-[acyl-carrier protein] dehydratase / trans-2-decenoyl-[acyl-carrier protein] isomerase: fabA; 3-hydroxyacyl-[acyl-carrier-protein] dehydratase: fabZ.
(8) trans-Hex-2-enoyl-[acp] <=> Hexanoyl-[acp]. Hexanoyl-[acp] + NAD+ <=> trans-Hex-2-enoyl-[acp] + NADH + H+ (R04955, EC 1.3.1.9). Catalysed by enoyl-[acyl-carrier protein] reductase I: fabI. Alternatively: Hexanoyl-[acp] + NADP+ <=> trans-Hex-2-enoyl-[acp] + NADPH + H+ (R04956, EC 1.3.1.10). Catalysed by enoyl-[acyl-carrier protein] reductase I: fabI.
(9) Hexanoyl-[acp] + Malonyl-[acyl-carrier protein] <=> 3-Oxooctanoyl-[acp]. Hexanoyl-[acp] + Malonyl-[acyl-carrier protein] <=> 3-Oxooctanoyl-[acp] + CO2 + Acyl-carrier protein (R04957, EC 2.3.1.179, 2.3.1.41). Catalysed by 3-oxoacyl-[acyl-carrier-protein] synthase I: fabB; 3-oxoacyl-[acyl-carrier-protein] synthase II: fabF, FGU64_05080, FGU64_05085.
(10) 3-Oxooctanoyl-[acp] <=> (3R)-3-Hydroxyoctanoyl-[acyl-carrier protein]. (3R)-3-Hydroxyoctanoyl-[acyl-carrier protein] + NADP+ <=> 3-Oxooctanoyl-[acp] + NADPH + H+ (R04536, EC 1.1.1.100). Catalysed by 3-oxoacyl-[acyl-carrier protein] reductase: FGU64_08495, FGU64_16940.
(11) (3R)-3-Hydroxyoctanoyl-[acyl-carrier protein] <=> trans-Oct-2-enoyl-[acp]. (3R)-3-Hydroxyoctanoyl-[acyl-carrier protein] <=> trans-Oct-2-enoyl-[acp] + H2O (R04537, EC 4.2.1.59). Catalysed by 3-hydroxyacyl-[acyl-carrier protein] dehydratase / trans-2-decenoyl-[acyl-carrier protein] isomerase: fabA; 3-hydroxyacyl-[acyl-carrier-protein] dehydratase: fabZ.
(12) trans-Oct-2-enoyl-[acp] <=> Octanoyl-[acp]. Octanoyl-[acp] + NAD+ <=> trans-Oct-2-enoyl-[acp] + NADH + H+ (R04958, EC 1.3.1.9). Catalysed by enoyl-[acyl-carrier protein] reductase I: fabI. Alternatively: Octanoyl-[acp] + NADP+ <=> trans-Oct-2-enoyl-[acp] + NADPH + H+ (R04959, EC 1.3.1.10). Catalysed by enoyl-[acyl-carrier protein] reductase I: fabI.
(13) Octanoyl-[acp] + Malonyl-[acyl-carrier protein] <=> 3-Oxodecanoyl-[acp]. Octanoyl-[acp] + Malonyl-[acyl-carrier protein] <=> 3-Oxodecanoyl-[acp] + CO2 + Acyl-carrier protein (R04960, EC 2.3.1.179, 2.3.1.41). Catalysed by 3-oxoacyl-[acyl-carrier-protein] synthase I: fabB; 3-oxoacyl-[acyl-carrier-protein] synthase II: fabF, FGU64_05080, FGU64_05085.
(14) 3-Oxodecanoyl-[acp] <=> (3R)-3-Hydroxydecanoyl-[acyl-carrier protein]. (3R)-3-Hydroxydecanoyl-[acyl-carrier protein] + NADP+ <=> 3-Oxodecanoyl-[acp] + NADPH (R04534, EC 1.1.1.100). Catalysed by 3-oxoacyl-[acyl-carrier protein] reductase: FGU64_08495, FGU64_16940.
(15) (3R)-3-Hydroxydecanoyl-[acyl-carrier protein] <=> trans-Dec-2-enoyl-[acp]. (3R)-3-Hydroxydecanoyl-[acyl-carrier protein] <=> trans-Dec-2-enoyl-[acp] + H2O (R04535, EC 4.2.1.59). Catalysed by 3-hydroxyacyl-[acyl-carrier protein] dehydratase / trans-2-decenoyl-[acyl-carrier protein] isomerase: fabA; 3-hydroxyacyl-[acyl-carrier-protein] dehydratase: fabZ.
(16) trans-Dec-2-enoyl-[acp] <=> Decanoyl-[acp]. Decanoyl-[acp] + NAD+ <=> trans-Dec-2-enoyl-[acp] + NADH + H+ (R04961, EC 1.3.1.9). Catalysed by enoyl-[acyl-carrier protein] reductase I: fabI. Alternatively: Decanoyl-[acp] + NADP+ <=> trans-Dec-2-enoyl-[acp] + NADPH + H+ (R04962, EC 1.3.1.10). Catalysed by enoyl-[acyl-carrier protein] reductase I: fabI.
(17) Decanoyl-[acp] + Malonyl-[acyl-carrier protein] <=> 3-Oxododecanoyl-[acp]. Decanoyl-[acp] + Malonyl-[acyl-carrier protein] <=> 3-Oxododecanoyl-[acp] + CO2 + Acyl-carrier protein (R04963, EC 2.3.1.179, 2.3.1.41). Catalysed by 3-oxoacyl-[acyl-carrier-protein] synthase I: fabB; 3-oxoacyl-[acyl-carrier-protein] synthase II: fabF, FGU64_05080, FGU64_05085.
(18) 3-Oxododecanoyl-[acp] <=> (3R)-3-Hydroxydodecanoyl-[acyl-carrier protein]. (3R)-3-Hydroxydodecanoyl-[acyl-carrier protein] + NADP+ <=> 3-Oxododecanoyl-[acp] + NADPH + H+ (R04964, EC 1.1.1.100). Catalysed by 3-oxoacyl-[acyl-carrier protein] reductase: FGU64_08495, FGU64_16940.
(19) (3R)-3-Hydroxydodecanoyl-[acyl-carrier protein] <=> trans-Dodec-2-enoyl-[acp]. (3R)-3-Hydroxydodecanoyl-[acyl-carrier protein] <=> trans-Dodec-2-enoyl-[acp] + H2O (R04965, EC 4.2.1.59). Catalysed by 3-hydroxyacyl-[acyl-carrier protein] dehydratase / trans-2-decenoyl-[acyl-carrier protein] isomerase: fabA; 3-hydroxyacyl-[acyl-carrier-protein] dehydratase: fabZ.
(20) trans-Dodec-2-enoyl-[acp] <=> Dodecanoyl-[acyl-carrier protein]. Dodecanoyl-[acyl-carrier protein] + NAD+ <=> trans-Dodec-2-enoyl-[acp] + NADH + H+ (R04724, EC 1.3.1.9). Catalysed by enoyl-[acyl-carrier protein] reductase I: fabI. Alternatively: Dodecanoyl-[acyl-carrier protein] + NADP+ <=> trans-Dodec-2-enoyl-[acp] + NADPH + H+ (R04725, EC 1.3.1.10). Catalysed by enoyl-[acyl-carrier protein] reductase I: fabI.
(21) Dodecanoyl-[acyl-carrier protein] + Malonyl-[acyl-carrier protein] <=> 3-Oxotetradecanoyl-[acp]. Dodecanoyl-[acyl-carrier protein] + Malonyl-[acyl-carrier protein] <=> 3-Oxotetradecanoyl-[acp] + CO2 + Acyl-carrier protein (R04726, EC 2.3.1.179, 2.3.1.41). Catalysed by 3-oxoacyl-[acyl-carrier-protein] synthase I: fabB; 3-oxoacyl-[acyl-carrier-protein] synthase II: fabF, FGU64_05080, FGU64_05085.
(22) 3-Oxotetradecanoyl-[acp] <=> (3R)-3-Hydroxytetradecanoyl-[acyl-carrier protein]. (3R)-3-Hydroxytetradecanoyl-[acyl-carrier protein] + NADP+ <=> 3-Oxotetradecanoyl-[acp] + NADPH + H+ (R04566, EC 1.1.1.100). Catalysed by 3-oxoacyl-[acyl-carrier protein] reductase: FGU64_08495, FGU64_16940.
(23) (3R)-3-Hydroxytetradecanoyl-[acyl-carrier protein] <=> trans-Tetradec-2-enoyl-[acp]. (3R)-3-Hydroxytetradecanoyl-[acyl-carrier protein] <=> trans-Tetradec-2-enoyl-[acp] + H2O (R04568, EC 4.2.1.59). Catalysed by 3-hydroxyacyl-[acyl-carrier protein] dehydratase / trans-2-decenoyl-[acyl-carrier protein] isomerase: fabA; 3-hydroxyacyl-[acyl-carrier-protein] dehydratase: fabZ.
(24) trans-Tetradec-2-enoyl-[acp] <=> Tetradecanoyl-[acp]. Tetradecanoyl-[acp] + NAD+ <=> trans-Tetradec-2-enoyl-[acp] + NADH + H+ (R04966, EC 1.3.1.9). Catalysed by enoyl-[acyl-carrier protein] reductase I: fabI. Alternatively: Tetradecanoyl-[acp] + NADP+ <=> trans-Tetradec-2-enoyl-[acp] + NADPH + H+ (R04967, EC 1.3.1.10). Catalysed by enoyl-[acyl-carrier protein] reductase I: fabI.
(25) Tetradecanoyl-[acp] + Malonyl-[acyl-carrier protein] <=> 3-Oxohexadecanoyl-[acp]. Tetradecanoyl-[acp] + Malonyl-[acyl-carrier protein] <=> 3-Oxohexadecanoyl-[acp] + CO2 + Acyl-carrier protein (R04968, EC 2.3.1.179, 2.3.1.41). Catalysed by 3-oxoacyl-[acyl-carrier-protein] synthase I: fabB; 3-oxoacyl-[acyl-carrier-protein] synthase II: fabF, FGU64_05080, FGU64_05085.
(26) 3-Oxohexadecanoyl-[acp] <=> (3R)-3-Hydroxypalmitoyl-[acyl-carrier protein]. (3R)-3-Hydroxypalmitoyl-[acyl-carrier protein] + NADP+ <=> 3-Oxohexadecanoyl-[acp] + NADPH + H+ (R04543, EC 1.1.1.100). Catalysed by 3-oxoacyl-[acyl-carrier protein] reductase: FGU64_08495, FGU64_16940.
(27) (3R)-3-Hydroxypalmitoyl-[acyl-carrier protein] <=> trans-Hexadec-2-enoyl-[acp]. (3R)-3-Hydroxypalmitoyl-[acyl-carrier protein] <=> trans-Hexadec-2-enoyl-[acp] + H2O (R04544, EC 4.2.1.59). Catalysed by 3-hydroxyacyl-[acyl-carrier protein] dehydratase / trans-2-decenoyl-[acyl-carrier protein] isomerase: fabA; 3-hydroxyacyl-[acyl-carrier-protein] dehydratase: fabZ.
(28) trans-Hexadec-2-enoyl-[acp] <=> Hexadecanoyl-[acp]. Hexadecanoyl-[acp] + NAD+ <=> trans-Hexadec-2-enoyl-[acp] + NADH + H+ (R04969, EC 1.3.1.9). Catalysed by enoyl-[acyl-carrier protein] reductase I: fabI. Alternatively: Hexadecanoyl-[acp] + NADP+ <=> trans-Hexadec-2-enoyl-[acp] + NADPH + H+ (R04970, EC 1.3.1.10). Catalysed by enoyl-[acyl-carrier protein] reductase I: fabI.

Pentose phosphate pathway (Pentose phosphate cycle) (module M00004, complete in this genome)
(1) beta-D-Glucose 6-phosphate <=> D-Glucono-1,5-lactone 6-phosphate. beta-D-Glucose 6-phosphate + NADP+ <=> D-Glucono-1,5-lactone 6-phosphate + NADPH + H+ (R02736, EC 1.1.1.363, 1.1.1.49). Catalysed by glucose-6-phosphate 1-dehydrogenase: zwf (FGU64_14780), zwf (FGU64_16950). Alternatively: beta-D-Glucose 6-phosphate + NAD+ <=> D-Glucono-1,5-lactone 6-phosphate + NADH + H+ (R10907, EC 1.1.1.363). Catalysed by glucose-6-phosphate 1-dehydrogenase: zwf.
(2) D-Glucono-1,5-lactone 6-phosphate <=> 6-Phospho-D-gluconate. D-Glucono-1,5-lactone 6-phosphate + H2O <=> 6-Phospho-D-gluconate (R02035, EC 3.1.1.31). Catalysed by 6-phosphogluconolactonase: pgl (FGU64_16955).
(3) 6-Phospho-D-gluconate <=> D-Ribulose 5-phosphate. 6-Phospho-D-gluconate + NADP+ <=> D-Ribulose 5-phosphate + CO2 + NADPH + H+ (R01528, EC 1.1.1.44). Catalysed by 6-phosphogluconate dehydrogenase: gndA (FGU64_11290), gnd (FGU64_14775). Alternatively: 6-Phospho-D-gluconate + NAD+ <=> D-Ribulose 5-phosphate + CO2 + NADH + H+ (R10221, EC 1.1.1.343). Catalysed by 6-phosphogluconate dehydrogenase: gndA, gnd.
(4) D-Ribulose 5-phosphate <=> D-Xylulose 5-phosphate (R01529, EC 5.1.3.1). Catalysed by ribulose-phosphate 3-epimerase: FGU64_20345.
(5) From the product of step 3: D-Ribulose 5-phosphate <=> D-Ribose 5-phosphate. D-Ribose 5-phosphate <=> D-Ribulose 5-phosphate (R01056, EC 5.3.1.6). Catalysed by ribose 5-phosphate isomerase A: rpiA (FGU64_04150).
(6) D-Ribose 5-phosphate + D-Xylulose 5-phosphate <=> Sedoheptulose 7-phosphate + D-Glyceraldehyde 3-phosphate. Sedoheptulose 7-phosphate + D-Glyceraldehyde 3-phosphate <=> D-Ribose 5-phosphate + D-Xylulose 5-phosphate (R01641, EC 2.2.1.1). Catalysed by transketolase: tkt (FGU64_13395).
(7) Sedoheptulose 7-phosphate + D-Glyceraldehyde 3-phosphate <=> D-Erythrose 4-phosphate + D-Fructose 6-phosphate (R08575, EC 2.2.1.2). Catalysed by transaldolase: fsa (FGU64_12835).
(8) D-Erythrose 4-phosphate + D-Xylulose 5-phosphate <=> D-Fructose 6-phosphate + D-Glyceraldehyde 3-phosphate. D-Fructose 6-phosphate + D-Glyceraldehyde 3-phosphate <=> D-Erythrose 4-phosphate + D-Xylulose 5-phosphate (R01067, EC 2.2.1.1). Catalysed by transketolase: tkt.
(9) D-Fructose 6-phosphate <=> alpha-D-Glucose 6-phosphate. alpha-D-Glucose 6-phosphate <=> D-Fructose 6-phosphate (R13199, EC 5.3.1.9). Catalysed by glucose-6-phosphate isomerase: FGU64_20400; glucose-6-phosphate isomerase, archaeal: FGU64_20975.
(10) alpha-D-Glucose 6-phosphate <=> beta-D-Glucose 6-phosphate (R02739, EC 5.3.1.9). Catalysed by glucose-6-phosphate isomerase: FGU64_20400; glucose-6-phosphate isomerase, archaeal: FGU64_20975.

Citrate cycle (TCA cycle, Krebs cycle) (module M00009, complete in this genome)
(1) Acetyl-CoA + Oxaloacetate <=> Citrate. Citrate + CoA <=> Acetyl-CoA + H2O + Oxaloacetate (R00351, EC 2.3.3.1). Catalysed by citrate synthase: gltA (FGU64_03855).
(2) Citrate <=> Isocitrate. Citrate <=> cis-Aconitate + H2O (R01325, EC 4.2.1.3). Catalysed by aconitate hydratase A / 2-methylisocitrate dehydratase: acnA (FGU64_14090). Then: Isocitrate <=> cis-Aconitate + H2O (R01900, EC 4.2.1.3). Catalysed by aconitate hydratase A / 2-methylisocitrate dehydratase: acnA. Alternatively: Citrate <=> Isocitrate (R01324, EC 4.2.1.3). Catalysed by aconitate hydratase A / 2-methylisocitrate dehydratase: acnA.
(3) Isocitrate <=> 2-Oxoglutarate. Isocitrate + NADP+ <=> Oxalosuccinate + NADPH + H+ (R01899, EC 1.1.1.42). Catalysed by isocitrate dehydrogenase: FGU64_00710. Then: Oxalosuccinate <=> 2-Oxoglutarate + CO2 (R00268, EC 1.1.1.42). Catalysed by isocitrate dehydrogenase: FGU64_00710. Alternatively: Isocitrate + NADP+ <=> 2-Oxoglutarate + CO2 + NADPH + H+ (R00267, EC 1.1.1.42). Catalysed by isocitrate dehydrogenase: FGU64_00710.
(4) 2-Oxoglutarate + Enzyme N6-(lipoyl)lysine => [Dihydrolipoyllysine-residue succinyltransferase] S-succinyldihydrolipoyllysine. 2-Oxoglutarate + Thiamin diphosphate <=> 3-Carboxy-1-hydroxypropyl-ThPP + CO2 (R00621, EC 1.2.4.2). Catalysed by 2-oxoglutarate dehydrogenase E1 component: FGU64_14000. Then: 3-Carboxy-1-hydroxypropyl-ThPP + Enzyme N6-(lipoyl)lysine <=> [Dihydrolipoyllysine-residue succinyltransferase] S-succinyldihydrolipoyllysine + Thiamin diphosphate (R03316, EC 1.2.4.2). Catalysed by 2-oxoglutarate dehydrogenase E1 component: FGU64_14000. Alternatively: 2-Oxoglutarate + Enzyme N6-(lipoyl)lysine <=> [Dihydrolipoyllysine-residue succinyltransferase] S-succinyldihydrolipoyllysine + CO2 (R01700, EC 1.2.4.2). Catalysed by 2-oxoglutarate dehydrogenase E1 component: FGU64_14000.
(5) [Dihydrolipoyllysine-residue succinyltransferase] S-succinyldihydrolipoyllysine => Succinyl-CoA + Enzyme N6-(dihydrolipoyl)lysine. Succinyl-CoA + Enzyme N6-(dihydrolipoyl)lysine <=> CoA + [Dihydrolipoyllysine-residue succinyltransferase] S-succinyldihydrolipoyllysine (R02570, EC 2.3.1.61). Catalysed by 2-oxoglutarate dehydrogenase E2 component (dihydrolipoamide succinyltransferase): odhB (FGU64_13995).
(6) Enzyme N6-(dihydrolipoyl)lysine <=> Enzyme N6-(lipoyl)lysine. Enzyme N6-(dihydrolipoyl)lysine + NAD+ <=> Enzyme N6-(lipoyl)lysine + NADH + H+ (R07618, EC 1.8.1.4). Catalysed by dihydrolipoyl dehydrogenase: lpdA (FGU64_03730), lpdA (FGU64_13085), FGU64_13980.
(7) Succinyl-CoA <=> Succinate. ATP + Succinate + CoA <=> ADP + Orthophosphate + Succinyl-CoA (R00405, EC 6.2.1.5). Catalysed by succinyl-CoA synthetase alpha subunit: sucD (FGU64_14005); succinyl-CoA synthetase beta subunit: sucC (FGU64_14015).
(8) Succinate <=> Fumarate. Quinone + Succinate <=> Hydroquinone + Fumarate (R02164, EC 1.3.5.1). Catalysed by succinate dehydrogenase flavoprotein subunit: FGU64_13455; succinate dehydrogenase iron-sulfur subunit: FGU64_13460; succinate dehydrogenase cytochrome b subunit: sdhC (FGU64_13445); succinate dehydrogenase membrane anchor subunit: sdhD (FGU64_13450).
(9) Fumarate <=> (S)-Malate. (S)-Malate <=> Fumarate + H2O (R01082, EC 4.2.1.2). Catalysed by fumarate hydratase, class II: fumC (FGU64_02655).
(10) (S)-Malate <=> Oxaloacetate. (S)-Malate + NAD+ <=> Oxaloacetate + NADH + H+ (R00342, EC 1.1.1.37). Catalysed by malate dehydrogenase: mdh (FGU64_14020).

Valine/isoleucine biosynthesis, pyruvate => valine / 2-oxobutanoate => isoleucine (module M00019, complete in this genome)
(1) Pyruvate <=> (S)-2-Acetolactate. (S)-2-Acetolactate + CO2 <=> 2 Pyruvate (R00226, EC 2.2.1.6). Catalysed by acetolactate synthase I/III small subunit: ilvN (FGU64_05875).
(2) (S)-2-Acetolactate <=> 3-Hydroxy-3-methyl-2-oxobutanoic acid (R05071, EC 1.1.1.86). Catalysed by ketol-acid reductoisomerase: ilvC (FGU64_05800).
(3) 3-Hydroxy-3-methyl-2-oxobutanoic acid => (R)-2,3-Dihydroxy-3-methylbutanoate. (R)-2,3-Dihydroxy-3-methylbutanoate + NADP+ <=> 3-Hydroxy-3-methyl-2-oxobutanoic acid + NADPH + H+ (R04440, EC 1.1.1.86). Catalysed by ketol-acid reductoisomerase: ilvC.
Alternative to steps 2-3: (S)-2-Acetolactate => (R)-2,3-Dihydroxy-3-methylbutanoate. (R)-2,3-Dihydroxy-3-methylbutanoate + NADP+ <=> (S)-2-Acetolactate + NADPH + H+ (R04439, EC 1.1.1.86). Catalysed by ketol-acid reductoisomerase: ilvC.
(4) (R)-2,3-Dihydroxy-3-methylbutanoate <=> 3-Methyl-2-oxobutanoic acid. (R)-2,3-Dihydroxy-3-methylbutanoate <=> 3-Methyl-2-oxobutanoic acid + H2O (R04441, EC 4.2.1.9). Catalysed by dihydroxy-acid dehydratase: ilvD (FGU64_18435).
(5) 3-Methyl-2-oxobutanoic acid <=> L-Valine. L-Valine + 2-Oxoglutarate <=> 3-Methyl-2-oxobutanoic acid + L-Glutamate (R01214, EC 2.6.1.42). Catalysed by branched-chain amino acid aminotransferase: FGU64_07220, FGU64_22830.
(6) New starting compound: 2-Oxobutanoate <=> (S)-2-Aceto-2-hydroxybutanoate. Pyruvate + 2-Oxobutanoate <=> (S)-2-Aceto-2-hydroxybutanoate + CO2 (R08648, EC 2.2.1.6). Catalysed by acetolactate synthase I/III small subunit: ilvN.
(7) (S)-2-Aceto-2-hydroxybutanoate <=> (R)-3-Hydroxy-3-methyl-2-oxopentanoate (R05069, EC 1.1.1.86). Catalysed by ketol-acid reductoisomerase: ilvC.
(8) (R)-3-Hydroxy-3-methyl-2-oxopentanoate => (R)-2,3-Dihydroxy-3-methylpentanoate. (R)-2,3-Dihydroxy-3-methylpentanoate + NADP+ <=> (R)-3-Hydroxy-3-methyl-2-oxopentanoate + NADPH + H+ (R05068, EC 1.1.1.86). Catalysed by ketol-acid reductoisomerase: ilvC.
(9) (R)-2,3-Dihydroxy-3-methylpentanoate <=> (S)-3-Methyl-2-oxopentanoic acid. (R)-2,3-Dihydroxy-3-methylpentanoate <=> (S)-3-Methyl-2-oxopentanoic acid + H2O (R05070, EC 4.2.1.9). Catalysed by dihydroxy-acid dehydratase: ilvD.
(10) (S)-3-Methyl-2-oxopentanoic acid <=> L-Isoleucine. L-Isoleucine + 2-Oxoglutarate <=> (S)-3-Methyl-2-oxopentanoic acid + L-Glutamate (R02199, EC 2.6.1.42). Catalysed by branched-chain amino acid aminotransferase: FGU64_07220, FGU64_22830.

Glycolysis (Embden-Meyerhof pathway), glucose => pyruvate (module M00001, complete in this genome)
(1) alpha-D-Glucose <=> alpha-D-Glucose 6-phosphate. ATP + alpha-D-Glucose <=> ADP + alpha-D-Glucose 6-phosphate (R01786, EC 2.7.1.2). Catalysed by glucokinase: FGU64_16410. Alternatively: Polyphosphate + alpha-D-Glucose <=> Polyphosphate + alpha-D-Glucose 6-phosphate (R02189, EC 2.7.1.63). Catalysed by polyphosphate glucokinase: FGU64_14785.
(2) alpha-D-Glucose 6-phosphate <=> D-Fructose 6-phosphate. Reaction R13199 (FGU64_20400, FGU64_20975), as in step 9 of module M00004.
(3) D-Fructose 6-phosphate <=> D-Fructose 1,6-bisphosphate. ATP + D-Fructose 6-phosphate <=> ADP + D-Fructose 1,6-bisphosphate (R00756, EC 2.7.1.11). Catalysed by ATP-dependent phosphofructokinase / diphosphate-dependent phosphofructokinase: FGU64_17140.
(4) D-Fructose 1,6-bisphosphate <=> Glycerone phosphate + D-Glyceraldehyde 3-phosphate (R01068, EC 4.1.2.13). Catalysed by fructose-bisphosphate aldolase, class I: FGU64_13375.
(5) Glycerone phosphate <=> D-Glyceraldehyde 3-phosphate. D-Glyceraldehyde 3-phosphate <=> Glycerone phosphate (R01015, EC 5.3.1.1). Catalysed by triosephosphate isomerase (TIM): FGU64_03810.
(6) D-Glyceraldehyde 3-phosphate <=> 3-Phospho-D-glyceroyl phosphate. D-Glyceraldehyde 3-phosphate + Orthophosphate + NAD+ <=> 3-Phospho-D-glyceroyl phosphate + NADH + H+ (R01061, EC 1.2.1.12). Catalysed by glyceraldehyde 3-phosphate dehydrogenase (phosphorylating): gap (FGU64_13390).
(7) 3-Phospho-D-glyceroyl phosphate <=> 3-Phospho-D-glycerate. ATP + 3-Phospho-D-glycerate <=> ADP + 3-Phospho-D-glyceroyl phosphate (R01512, EC 2.7.2.3). Catalysed by phosphoglycerate kinase: FGU64_13380.
(8) 3-Phospho-D-glycerate <=> 2-Phospho-D-glycerate. 2-Phospho-D-glycerate <=> 3-Phospho-D-glycerate (R01518, EC 5.4.2.11). Catalysed by 2,3-bisphosphoglycerate-dependent phosphoglycerate mutase: FGU64_16395.
(9) 2-Phospho-D-glycerate <=> Phosphoenolpyruvate. 2-Phospho-D-glycerate <=> Phosphoenolpyruvate + H2O (R00658, EC 4.2.1.11). Catalysed by enolase 1/2/3: FGU64_03760.
(10) Phosphoenolpyruvate <=> Pyruvate. ATP + Pyruvate <=> ADP + Phosphoenolpyruvate (R00200, EC 2.7.1.40). Catalysed by pyruvate kinase: pyk (FGU64_13045).

Lysine biosynthesis, succinyl-DAP pathway, aspartate => lysine (module M00016, complete in this genome)
(1) L-Aspartate <=> 4-Phospho-L-aspartate. ATP + L-Aspartate <=> ADP + 4-Phospho-L-aspartate (R00480, EC 2.7.2.4). Catalysed by aspartate kinase: FGU64_11660.
(2) 4-Phospho-L-aspartate <=> L-Aspartate 4-semialdehyde. L-Aspartate 4-semialdehyde + Orthophosphate + NADP+ <=> 4-Phospho-L-aspartate + NADPH + H+ (R02291, EC 1.2.1.11). Catalysed by aspartate-semialdehyde dehydrogenase: FGU64_12680.
(3) L-Aspartate 4-semialdehyde <=> (2S,4S)-4-Hydroxy-2,3,4,5-tetrahydrodipicolinate. L-Aspartate 4-semialdehyde + Pyruvate <=> (2S,4S)-4-Hydroxy-2,3,4,5-tetrahydrodipicolinate + H2O (R10147, EC 4.3.3.7). Catalysed by 4-hydroxy-tetrahydrodipicolinate synthase: FGU64_00090, FGU64_09705, FGU64_15365, FGU64_17515, FGU64_18865.
(4) (2S,4S)-4-Hydroxy-2,3,4,5-tetrahydrodipicolinate <=> 2,3,4,5-Tetrahydrodipicolinate. 2,3,4,5-Tetrahydrodipicolinate + NAD+ + H2O <=> (2S,4S)-4-Hydroxy-2,3,4,5-tetrahydrodipicolinate + NADH + H+ (R04198, EC 1.17.1.8). Catalysed by 4-hydroxy-tetrahydrodipicolinate reductase: FGU64_16400. Alternatively: 2,3,4,5-Tetrahydrodipicolinate + NADP+ + H2O <=> (2S,4S)-4-Hydroxy-2,3,4,5-tetrahydrodipicolinate + NADPH + H+ (R04199, EC 1.17.1.8). Catalysed by 4-hydroxy-tetrahydrodipicolinate reductase: FGU64_16400.
(5) 2,3,4,5-Tetrahydrodipicolinate <=> N-Succinyl-2-L-amino-6-oxoheptanedioate. Succinyl-CoA + 2,3,4,5-Tetrahydrodipicolinate + H2O <=> CoA + N-Succinyl-2-L-amino-6-oxoheptanedioate (R04365, EC 2.3.1.117). Catalysed by 2,3,4,5-tetrahydropyridine-2,6-dicarboxylate N-succinyltransferase: FGU64_15590, dapD (FGU64_20265).
(6) N-Succinyl-2-L-amino-6-oxoheptanedioate <=> N-Succinyl-LL-2,6-diaminoheptanedioate. N-Succinyl-LL-2,6-diaminoheptanedioate + 2-Oxoglutarate <=> N-Succinyl-2-L-amino-6-oxoheptanedioate + L-Glutamate (R04475, EC 2.6.1.17). Catalysed by acetylornithine/N-succinyldiaminopimelate aminotransferase: FGU64_18390.
(7) N-Succinyl-LL-2,6-diaminoheptanedioate <=> LL-2,6-Diaminoheptanedioate. N-Succinyl-LL-2,6-diaminoheptanedioate + H2O <=> Succinate + LL-2,6-Diaminoheptanedioate (R02734, EC 3.5.1.18). Catalysed by succinyl-diaminopimelate desuccinylase: FGU64_05125, dapE (FGU64_20285).
(8) LL-2,6-Diaminoheptanedioate <=> meso-2,6-Diaminoheptanedioate (R02735, EC 5.1.1.7). Catalysed by diaminopimelate epimerase: FGU64_14040, dapF (FGU64_17970).
(9) meso-2,6-Diaminoheptanedioate <=> L-Lysine. meso-2,6-Diaminoheptanedioate <=> L-Lysine + CO2 (R00451, EC 4.1.1.20). Catalysed by diaminopimelate decarboxylase: lysA (FGU64_12330).

Histidine biosynthesis, PRPP => histidine (module M00026, complete in this genome)
(1) 5-Phospho-alpha-D-ribose 1-diphosphate <=> 1-(5-Phospho-D-ribosyl)-ATP. Reaction R01071.
(2) 1-(5-Phospho-D-ribosyl)-ATP <=> Phosphoribosyl-AMP. Reaction R04035.
(3) Phosphoribosyl-AMP <=> 5-(5-Phospho-D-ribosylaminoformimino)-1-(5-phosphoribosyl)-imidazole-4-carboxamide. Phosphoribosyl-AMP + H2O <=> 5-(5-Phospho-D-ribosylaminoformimino)-1-(5-phosphoribosyl)-imidazole-4-carboxamide (R04037, EC 3.5.4.19). Catalysed by phosphoribosyl-AMP cyclohydrolase: hisI (FGU64_02160).
(4) 5-(5-Phospho-D-ribosylaminoformimino)-1-(5-phosphoribosyl)-imidazole-4-carboxamide <=> N-(5'-Phospho-D-1'-ribulosylformimino)-5-amino-1-(5''-phospho-D-ribosyl)-4-imidazolecarboxamide (R04640, EC 5.3.1.16). Catalysed by phosphoribosylformimino-5-aminoimidazole carboxamide ribotide isomerase: hisA (FGU64_16085).
(5) N-(5'-Phospho-D-1'-ribulosylformimino)-5-amino-1-(5''-phospho-D-ribosyl)-4-imidazolecarboxamide <=> D-erythro-1-(Imidazol-4-yl)glycerol 3-phosphate. N-(5'-Phospho-D-1'-ribulosylformimino)-5-amino-1-(5''-phospho-D-ribosyl)-4-imidazolecarboxamide + L-Glutamine <=> D-erythro-1-(Imidazol-4-yl)glycerol 3-phosphate + 1-(5'-Phosphoribosyl)-5-amino-4-imidazolecarboxamide + L-Glutamate (R04558, EC 4.3.2.10). Catalysed by imidazole glycerol-phosphate synthase subunit HisF: hisF (FGU64_16075); imidazole glycerol-phosphate synthase subunit HisH: hisH (FGU64_16095).
(6) D-erythro-1-(Imidazol-4-yl)glycerol 3-phosphate <=> 3-(Imidazol-4-yl)-2-oxopropyl phosphate. D-erythro-1-(Imidazol-4-yl)glycerol 3-phosphate <=> 3-(Imidazol-4-yl)-2-oxopropyl phosphate + H2O (R03457, EC 4.2.1.19). Catalysed by imidazoleglycerol-phosphate dehydratase: hisB (FGU64_16105).
(7) 3-(Imidazol-4-yl)-2-oxopropyl phosphate <=> L-Histidinol phosphate. L-Histidinol phosphate + 2-Oxoglutarate <=> 3-(Imidazol-4-yl)-2-oxopropyl phosphate + L-Glutamate (R03243, EC 2.6.1.9). Catalysed by histidinol-phosphate aminotransferase: FGU64_00055, FGU64_12400.
(8) L-Histidinol phosphate <=> L-Histidinol. L-Histidinol phosphate + H2O <=> L-Histidinol + Orthophosphate (R03013, EC 3.1.3.15). Catalysed by histidinol-phosphatase: hisN (FGU64_09260).
(9) L-Histidinol <=> L-Histidinal. L-Histidinol + NAD+ <=> L-Histidinal + NADH + H+ (R03012, EC 1.1.1.23). Catalysed by histidinol dehydrogenase: hisD (FGU64_18325).
(10) L-Histidinal <=> L-Histidine. L-Histidinal + H2O + NAD+ <=> L-Histidine + NADH + H+ (R01163, EC 1.1.1.23). Catalysed by histidinol dehydrogenase: hisD.

Gluconeogenesis, oxaloacetate => fructose-6P (module M00003, complete in this genome)
(1) Oxaloacetate <=> Phosphoenolpyruvate. ATP + Oxaloacetate <=> ADP + Phosphoenolpyruvate + CO2 (R00341, EC 4.1.1.49). Catalysed by phosphoenolpyruvate carboxykinase (ATP): FGU64_15985.
(2) Phosphoenolpyruvate <=> 2-Phospho-D-glycerate. Reaction R00658 (FGU64_03760), as in step 9 of module M00001.
(3) 2-Phospho-D-glycerate <=> 3-Phospho-D-glycerate. Reaction R01518 (FGU64_16395), as in step 8 of module M00001.
(4) 3-Phospho-D-glycerate <=> 3-Phospho-D-glyceroyl phosphate. Reaction R01512 (FGU64_13380), as in step 7 of module M00001.
(5) 3-Phospho-D-glyceroyl phosphate <=> D-Glyceraldehyde 3-phosphate. Reaction R01061 (gap), as in step 6 of module M00001.
(6) D-Glyceraldehyde 3-phosphate <=> Glycerone phosphate. Reaction R01015 (FGU64_03810), as in step 5 of module M00001.
(7) Glycerone phosphate + D-Glyceraldehyde 3-phosphate <=> D-Fructose 1,6-bisphosphate. Reaction R01068 (FGU64_13375), as in step 4 of module M00001.
(8) D-Fructose 1,6-bisphosphate <=> D-Fructose 6-phosphate. D-Fructose 1,6-bisphosphate + H2O <=> D-Fructose 6-phosphate + Orthophosphate (R00762, EC 3.1.3.11). Catalysed by fructose-1,6-bisphosphatase II / sedoheptulose-1,7-bisphosphatase: glpX (FGU64_02145).

Ornithine biosynthesis, glutamate => ornithine (module M00028, complete in this genome)
(1) L-Glutamate <=> N-Acetyl-L-glutamate. Acetyl-CoA + L-Glutamate <=> CoA + N-Acetyl-L-glutamate (R00259, EC 2.3.1.1). Catalysed by glutamate N-acetyltransferase / amino-acid N-acetyltransferase: argJ (FGU64_11725).
(2) N-Acetyl-L-glutamate <=> N-Acetyl-L-glutamate 5-phosphate. ATP + N-Acetyl-L-glutamate <=> ADP + N-Acetyl-L-glutamate 5-phosphate (R02649, EC 2.7.2.8). Catalysed by acetylglutamate kinase: argB (FGU64_20215).
(3) N-Acetyl-L-glutamate 5-phosphate <=> N-Acetyl-L-glutamate 5-semialdehyde. N-Acetyl-L-glutamate 5-semialdehyde + Orthophosphate + NADP+ <=> N-Acetyl-L-glutamate 5-phosphate + NADPH + H+ (R03443, EC 1.2.1.38). Catalysed by N-acetyl-gamma-glutamyl-phosphate reductase: argC (FGU64_04435).
